Nucleotide interconversion in Clostridiaceae nov ERR2221330
Subsystem of AGORA2 Clostridiaceae nov ERR2221330, a genome-scale metabolic model of Clostridiaceae nov ERR2221330, version 2.01. It holds 56 reactions and 44 genes.

reaction | equation | compartment | EC | gene rule | PMID
2,3-Cyclic UMP 3-nucleotidohydrolase | 2,3-cyclic UMP(1-) + H2O -> 3-UMP(2-) + H+ | cytosol | 3.1.4.16 | ERR2221330.contigs.RAST.CDS.4235 or ERR2221330.contigs.RAST.CDS.3617 or ERR2221330.contigs.RAST.CDS.2412 | -
2,3-Cyclic CMP 3-nucleotidohydrolase | 2,3-Cyclic CMP + H2O -> 3-cmp + H+ | cytosol | 3.1.4.16 | ERR2221330.contigs.RAST.CDS.4235 or ERR2221330.contigs.RAST.CDS.3617 or ERR2221330.contigs.RAST.CDS.2412 | -
2,3-Cyclic AMP 3-nucleotidohydrolase | 2,3-Cyclic AMP + H2O -> 3-AMP(2-) + H+ | cytosol | 3.1.4.16 | ERR2221330.contigs.RAST.CDS.2412 or ERR2221330.contigs.RAST.CDS.3617 or ERR2221330.contigs.RAST.CDS.4235 | -
2,3-Cyclic GMP 3-nucleotidohydrolase | 2,3-Cyclic GMP + H2O -> 3-GMP + H+ | cytosol | 3.1.4.16 | ERR2221330.contigs.RAST.CDS.2412 or ERR2221330.contigs.RAST.CDS.3617 or ERR2221330.contigs.RAST.CDS.4235 | -
Adenylate Kinase | AMP + ATP <-> 2 ADP | cytosol | 2.7.4.3 | ERR2221330.contigs.RAST.CDS.2126 | -
Adenylate Cyclase | ATP -> 3,5-cyclic AMP(1-) + Diphosphate | cytosol | 4.6.1.1 | ERR2221330.contigs.RAST.CDS.2047 or ERR2221330.contigs.RAST.CDS.2047 | -
ADPribose Diphosphatase | ADPribose + H2O -> AMP + 2 H+ + alpha-D-Ribose 5-phosphate | cytosol | 3.6.1.13 | ERR2221330.contigs.RAST.CDS.3241 or ERR2221330.contigs.RAST.CDS.1554 | -
Adenylosuccinate Synthase | L-aspartate + GTP + IMP -> N6-(1,2-Dicarboxyethyl)-AMP + GDP + 2 H+ + phosphate | cytosol | 6.3.4.4 | ERR2221330.contigs.RAST.CDS.4485 | -
3, 5-Bisphosphate Nucleotidase | H2O + adenosine 3,5-bismonophosphate(4-) -> AMP + phosphate | cytosol | 3.1.3.7, 3.1.3.97 | - | -
ATPcytidine 5-Phosphotransferase | ATP + Cytidine -> ADP + CMP + H+ | cytosol | 2.7.1.213, 2.7.1.48 | ERR2221330.contigs.RAST.CDS.2975 or (ERR2221330.contigs.RAST.CDS.2051 or ERR2221330.contigs.RAST.CDS.2362) | -
cytidine kinase (GTP) | Cytidine + GTP -> CMP + GDP + H+ | cytosol | 2.7.1.213, 2.7.1.48 | ERR2221330.contigs.RAST.CDS.2975 or (ERR2221330.contigs.RAST.CDS.2051 or ERR2221330.contigs.RAST.CDS.2362) | -
ITPcytidine 5-phosphotransferase | Cytidine + ITP(3-) -> CMP + H+ + IDP(3-) | cytosol | 2.7.4.14 | ERR2221330.contigs.RAST.CDS.3178 | -
Cytidylate Kinase (CMP) | ATP + CMP <-> ADP + CDP | cytosol | 2.7.4.14, 2.7.4.25 | ERR2221330.contigs.RAST.CDS.3178 | -
Ribonucleoside-Diphosphate Reductase (CDP) | CDP + Reduced thioredoxin -> dCDP + H2O + Oxidized thioredoxin | cytosol | 1.17.4.1 | ERR2221330.contigs.RAST.CDS.3696 and ERR2221330.contigs.RAST.CDS.3695 and unknown gene | -
Cytidylate Kinase (dCMP) | ATP + dCMP <-> ADP + dCDP | cytosol | 2.7.4.13, 2.7.4.14, 2.7.4.25 | ERR2221330.contigs.RAST.CDS.3178 | -
Deoxyuridine Kinase (ATP:Deoxyuridine) | ATP + Deoxyuridine -> ADP + dUMP + H+ | cytosol | 2.7.1.145, 2.7.1.21 | ERR2221330.contigs.RAST.CDS.666 | -
Thymidylate Synthase | dUMP + 5,10-Methylenetetrahydrofolate -> 7,8-Dihydrofolate + dTMP | cytosol | 2.1.1.45 | - | -
DTMP Kinase | ATP + dTMP -> ADP + dTDP | cytosol | 2.7.4.12, 2.7.4.13, 2.7.4.9 | ERR2221330.contigs.RAST.CDS.744 | -
Nucleoside-Diphosphate Kinase (ATP:dTDP) | ATP + dTDP <-> ADP + dTTP | cytosol | 2.7.4.6 | - | -
Deoxyuridine Phosphorylase | Deoxyuridine + phosphate <-> 2-Deoxy-D-ribose 1-phosphate + uracil | cytosol | 2.4.2.1, 2.4.2.2, 2.4.2.3, 2.4.2.4 | (ERR2221330.contigs.RAST.CDS.3788 or ERR2221330.contigs.RAST.CDS.4363 or ERR2221330.contigs.RAST.CDS.1558) or ERR2221330.contigs.RAST.CDS.1559 | -
IMP Dehydrogenase | H2O + IMP + NAD+ -> H+ + NADH + Xanthosine 5-phosphate | cytosol | 1.1.1.205 | ERR2221330.contigs.RAST.CDS.4170 | -
GMP Synthase | ATP + L-glutamine + H2O + Xanthosine 5-phosphate -> AMP + L-glutamate + GMP + 2 H+ + Diphosphate | cytosol | 6.3.5.2 | ERR2221330.contigs.RAST.CDS.4171 | -
Guanylate Kinase (GMP:ATP) | ATP + GMP <-> ADP + GDP | cytosol | 2.7.4.8 | ERR2221330.contigs.RAST.CDS.3325 or ERR2221330.contigs.RAST.CDS.1136 | -
guanylate kinase (GMPdATP) | dATP + GMP <-> dADP + GDP | cytosol | 2.7.4.8 | ERR2221330.contigs.RAST.CDS.1136 or ERR2221330.contigs.RAST.CDS.3325 | -
ATP:AMP Phosphotransferase Ec:2.7.4.11 | ATP + dAMP(2-) <-> ADP + dADP | cytosol | 2.7.4.11 | ERR2221330.contigs.RAST.CDS.2126 | -
5-Nucleotidase (GMP) | GMP + H2O -> Guanosine + phosphate | cytosol | 3.1.3.5 | ERR2221330.contigs.RAST.CDS.3904 or ERR2221330.contigs.RAST.CDS.4235 or ERR2221330.contigs.RAST.CDS.2912 | -
Guanosine ribohydrolase | Guanosine + H2O -> Guanine + D-ribose | cytosol | 3.2.2.1 | ERR2221330.contigs.RAST.CDS.580 or ERR2221330.contigs.RAST.CDS.3991 | -
5-Nucleotidase (XMP) | H2O + Xanthosine 5-phosphate -> phosphate + xanthosine | cytosol | 3.1.3.5 | ERR2221330.contigs.RAST.CDS.3904 or ERR2221330.contigs.RAST.CDS.4235 or ERR2221330.contigs.RAST.CDS.2912 | -
Purine-Nucleoside Phosphorylase (Xanthosine) | phosphate + xanthosine <-> alpha-D-Ribose 1-phosphate + Xanthine | cytosol | 2.4.2.-, 2.4.2.1 | ERR2221330.contigs.RAST.CDS.1558 or ERR2221330.contigs.RAST.CDS.4363 or ERR2221330.contigs.RAST.CDS.3788 | -
Purine-Nucleoside Phosphorylase (Adenosine) | Adenosine + phosphate <-> Adenine + alpha-D-Ribose 1-phosphate | cytosol | 2.4.2.1 | ERR2221330.contigs.RAST.CDS.1558 or ERR2221330.contigs.RAST.CDS.4363 or ERR2221330.contigs.RAST.CDS.3788 | -
adenine deaminase | Adenine + H2O + H+ -> Hypoxanthine + Ammonium | cytosol | 3.5.4.2 | ERR2221330.contigs.RAST.CDS.4006 or ERR2221330.contigs.RAST.CDS.3201 | -
hypoxanthine dehydrogenase | H2O + Hypoxanthine + NAD+ -> H+ + NADH + Xanthine | cytosol | 1.17.1.4 | (ERR2221330.contigs.RAST.CDS.3055 or ERR2221330.contigs.RAST.CDS.3037 or ERR2221330.contigs.RAST.CDS.3049 or ERR2221330.contigs.RAST.CDS.3054) or (ERR2221330.contigs.RAST.CDS.3038 or ERR2221330.contigs.RAST.CDS.3052) or (ERR2221330.contigs.RAST.CDS.3053 or ERR2221330.contigs.RAST.CDS.3039 or ERR2221330.contigs.RAST.CDS.3049) | -
Xanthosine hydrolase | H2O + xanthosine -> D-ribose + Xanthine | cytosol | 3.2.2.8 | ERR2221330.contigs.RAST.CDS.580 or ERR2221330.contigs.RAST.CDS.3991 | -
Inosine hydrolase | H2O + Inosine -> Hypoxanthine + D-ribose | cytosol | 3.2.2.8 | ERR2221330.contigs.RAST.CDS.580 or ERR2221330.contigs.RAST.CDS.3991 | -
Nucleoside-Diphosphate Kinase (ATP:GDP) | ATP + GDP <-> ADP + GTP | cytosol | 2.7.4.6 | - | -
Nucleoside-Diphosphate Kinase (ATP:UDP) | ATP + UDP <-> ADP + UTP | cytosol | 2.7.4.6 | - | -
CTP Synthase (NH3) | ATP + Ammonium + UTP -> ADP + CTP + 2 H+ + phosphate | cytosol | 6.3.4.2 | ERR2221330.contigs.RAST.CDS.3563 | -
ribonucleoside-triphosphate reductase (CTP) | CTP + Reduced thioredoxin -> dCTP + H2O + Oxidized thioredoxin | cytosol | 1.17.4.2 | ERR2221330.contigs.RAST.CDS.1905 | -
UTPcytidine 5-phosphotransferase | Cytidine + UTP -> CMP + H+ + UDP | cytosol | 2.7.1.48 | ERR2221330.contigs.RAST.CDS.2975 or (ERR2221330.contigs.RAST.CDS.2051 or ERR2221330.contigs.RAST.CDS.2362) | -
ribonucleoside-triphosphate reductase (UTP) | Reduced thioredoxin + UTP -> dUTP + H2O + Oxidized thioredoxin | cytosol | 1.17.4.2 | ERR2221330.contigs.RAST.CDS.1905 | -
5-Nucleotidase (AMP) | AMP + H2O -> Adenosine + phosphate | cytosol | 3.1.3.5 | ERR2221330.contigs.RAST.CDS.3904 or ERR2221330.contigs.RAST.CDS.4235 or ERR2221330.contigs.RAST.CDS.2912 | -
Ribonucleoside-Diphosphate Reductase (ADP) | ADP + Reduced thioredoxin -> dADP + H2O + Oxidized thioredoxin | cytosol | 1.17.4.1 | unknown gene and ERR2221330.contigs.RAST.CDS.3695 and ERR2221330.contigs.RAST.CDS.3696 | -
Ribonucleoside-Diphosphate Reductase (GDP) | GDP + Reduced thioredoxin -> dGDP + H2O + Oxidized thioredoxin | cytosol | 1.17.4.1 | ERR2221330.contigs.RAST.CDS.3695 and ERR2221330.contigs.RAST.CDS.3696 and unknown gene | -
Deoxyguanylate Kinase (dGMP:ATP) | ATP + dGMP <-> ADP + dGDP | cytosol | 2.7.4.12, 2.7.4.13, 2.7.4.8 | ERR2221330.contigs.RAST.CDS.1136 or ERR2221330.contigs.RAST.CDS.3325 | -
Ribonucleoside-Diphosphate Reductase (UDP) | Reduced thioredoxin + UDP -> dUDP + H2O + Oxidized thioredoxin | cytosol | 1.17.4.1 | ERR2221330.contigs.RAST.CDS.3695 and ERR2221330.contigs.RAST.CDS.3696 and unknown gene | -
ribonucleoside-triphosphate reductase (ATP) | ATP + Reduced thioredoxin -> dATP + H2O + Oxidized thioredoxin | cytosol | 1.17.4.2 | ERR2221330.contigs.RAST.CDS.1905 | -
ribonucleoside-triphosphate reductase (GTP) | GTP + Reduced thioredoxin -> dGTP + H2O + Oxidized thioredoxin | cytosol | 1.17.4.2 | ERR2221330.contigs.RAST.CDS.1905 | -
Nucleoside triphosphate tripolyhydrolase | dGTP + H2O -> Deoxyguanosine + triphosphate(5-) | cytosol | 3.1.5.1 | ERR2221330.contigs.RAST.CDS.1328 or ERR2221330.contigs.RAST.CDS.2475 | -
ATP:Deoxyguanosine 5-Phosphotransferase | ATP + Deoxyguanosine -> ADP + dGMP + H+ | cytosol | 2.7.1.113 | ERR2221330.contigs.RAST.CDS.1479 and ERR2221330.contigs.RAST.CDS.1479 | -
5-Nucleotidase (dGMP) | dGMP + H2O -> Deoxyguanosine + phosphate | cytosol | 3.1.3.5, 3.1.3.89 | ERR2221330.contigs.RAST.CDS.3904 or ERR2221330.contigs.RAST.CDS.4235 or ERR2221330.contigs.RAST.CDS.2912 | -
adenylate kinase (Inorganic triphosphate) | AMP + triphosphate(5-) <-> ADP + Diphosphate | cytosol | 2.7.4.3 | ERR2221330.contigs.RAST.CDS.2126 | -
Thymidine Kinase (ATP:Thymidine) | ATP + Thymidine -> ADP + dTMP + H+ | cytosol | 2.7.1.145, 2.7.1.21 | ERR2221330.contigs.RAST.CDS.666 | -
UMP Kinase | ATP + UMP <-> ADP + UDP | cytosol | 2.7.4.14, 2.7.4.22, 2.7.4.4 | - | -
Deoxyadenosine Deaminase | 2-deoxyadenosine + H2O + H+ -> Deoxyinosine + Ammonium | cytosol | 3.5.4.4 | ERR2221330.contigs.RAST.CDS.306 | -
Deoxyadenosine Kinase | ATP + 2-deoxyadenosine -> ADP + dAMP(2-) + H+ | cytosol | 2.7.1.145, 2.7.1.74, 2.7.1.76 | ERR2221330.contigs.RAST.CDS.1479 and ERR2221330.contigs.RAST.CDS.1479 | -
5-Nucleotidase (dAMP) | dAMP(2-) + H2O -> 2-deoxyadenosine + phosphate | cytosol | 3.1.3.5, 3.1.3.89 | ERR2221330.contigs.RAST.CDS.2912 or ERR2221330.contigs.RAST.CDS.3904 or ERR2221330.contigs.RAST.CDS.4235 | -